One subsystem of EMBL GEMs Desulfitobacterium hafniense DCB 2, a genome-scale metabolic model of Desulfitobacterium hafniense DCB 2: 12 reactions and 19 genes.
The model file names no subsystems; reactions are grouped by the subsystem or pathway that their identifiers have in BiGG, VMH, KEGG or MetaCyc, so a group may be only a fragment of its pathway.

1. Calcium transport via ABC system, EC 3.6.3.8
   ATP [cytosol] + H2O [cytosol] + Calcium [extracellular space] => ADP [cytosol] + Calcium [cytosol] + H+ [cytosol] + Phosphate [cytosol]
   Genes: WP_015944874.1

2. Formate dehydrogenase (quinone-8: 2 protons), EC 1.2.2.1
   Formate [cytosol] + 3 H+ [cytosol] + Ubiquinone-8 [cytosol] => CO2 [cytosol] + Ubiquinol-8 [cytosol] + 2 H+ [extracellular space]
   Genes: WP_005809129.1

3. Hydrogenase (ubiquinone-8: 2 protons)
   2 H+ [cytosol] + H2 [cytosol] + Ubiquinone-8 [cytosol] => Ubiquinol-8 [cytosol] + 2 H+ [extracellular space]
   Genes: WP_005811165.1 and WP_011460190.1 and WP_015944569.1

4. Hydrogenase (ubiquinone-8: 2 protons) (periplasm)
   2 H+ [cytosol] + H2 [cytosol] + Ubiquinone-8 [cytosol] => Ubiquinol-8 [cytosol] + 2 H+ [periplasm]
   Genes: WP_005811165.1 and WP_011460190.1 and WP_015944569.1

5. L-Lactate dehydrogenase (ubiquinone), EC 1.1.2.3
   L-Lactate + Ubiquinone-8 => Pyruvate + Ubiquinol-8  (cytosol)
   Genes: WP_005812756.1 and WP_011460058.1 and WP_011460059.1

6. Nitrite Reductase (NADH), EC 1.7.1.4
   5 H+ + 3 NADH + Nitrite => 2 H2O + 3 NAD+ + Ammonium  (cytosol)
   Genes: WP_011459913.1

7. Thioredoxin reductase (NADPH), EC 1.8.1.9
   H+ + NADPH + Oxidized thioredoxin => NADP+ + Reduced thioredoxin  (cytosol)
   Genes: WP_005816742.1 or WP_011459566.1 or WP_011461849.1 or WP_015942786.1 or WP_015943061.1 or WP_015943065.1

8. Cytochrome oxidase bd (menaquinol-8: 2 protons) (periplasm)
   2 H+ [cytosol] + Menaquinol 8 [cytosol] + 0.5 O2 [cytosol] => H2O [cytosol] + Menaquinone 8 [cytosol] + 2 H+ [periplasm]
   Genes: WP_005812330.1 and WP_011461541.1 and WP_011461542.1 and WP_015943360.1

9. Hydrogenase (menaquinone8: 2 protons) (periplasm)
   2 H+ [cytosol] + H2 [cytosol] + Menaquinone 8 [cytosol] => Menaquinol 8 [cytosol] + 2 H+ [periplasm]
   Genes: WP_005811165.1 and WP_011460190.1 and WP_015944569.1

10. L-Lactate dehydrogenase (menaquinone), EC 1.1.2.3
   L-Lactate + Menaquinone 8 => Menaquinol 8 + Pyruvate  (cytosol)
   Genes: WP_005812756.1 and WP_011460058.1 and WP_011460059.1

11. Dimethyl sulfoxide reductase (Demethylmenaquinol 8)
   2-Demethylmenaquinol 8 [cytosol] + Dimethyl sulfoxide [extracellular space] => 2-Demethylmenaquinone 8 [cytosol] + Dimethyl sulfide [extracellular space] + H2O [extracellular space]

12. Hydrogenase (Demethylmenaquinone-8: 2 protons), EC 1.18.99.1
   2-Demethylmenaquinone 8 [cytosol] + 2 H+ [cytosol] + H2 [cytosol] => 2-Demethylmenaquinol 8 [cytosol] + 2 H+ [extracellular space]
   Genes: WP_005811165.1 and WP_011460190.1 and WP_015944569.1

Subsystem: Oxidative Phosphorylation